Exchange and demand reactions in an organism or community that the file does not name
Subsystem of Acinetobacter (asaldivar93/cobra), a genome-scale metabolic model of an organism or community that the file does not name. It holds 110 reactions.

Boundary reactions, periplasm, both ways: H2O; CPD-17931.

Boundary reactions, cytosol, both ways: H2O; Acyl carrier protein; 5 Methyltetrahydropteroyltri L glutamate; Tetrahydropteroyltri L glutamate; Guanine34-in-tRNAs; S-Adenosyl-4-methylthio-2-oxobutanoate; Hpr-pi-phospho-L-histidines; Unsulfurated-Sulfur-Acceptors; a; LysW-C-Terminal-L-Glutamate; Cysteine-Desulfurase-L-cysteine; D-alanine-carrier-protein; Oxidized thioredoxin; Sulfur-Carrier-Proteins-ThiI; Thi-S; Fe4S4(+); (S)-2-Hydroxyglutarate.

Boundary reactions, periplasm, leaves the system: Sodium; Acyl carrier protein; Di trans poly cis Undecaprenyl diphosphate.

Boundary reactions, cytosol, leaves the system: Thymidine 5'-(trihydrogen diphosphate), P'-(6-deoxy-beta-L-mannopyranosyl) ester; Formamide; entidad molecular; 2-Acetamido-2-deoxy-D-glucose; 2,4,5,6-pyrimidinetetrol; Ethanolamine; Alcohol; (2R)-(-)-2-hydroxypropylamine; Inorganic triphosphate; Cysteine-Desulfurase-L-cysteine; Glycolaldehyde; Fe4S4(2+); Hydrogen peroxide; Hpr-Histidine; Diphosphate; Phosphate; Nicotinamide adenine dinucleotide; Nicotinamide adenine dinucleotide phosphate; (+)-dethiobiotin.

Boundary reactions, extracellular, leaves the system: L-ALPHA-ALANINE; ARG; ASN; L-ASPARTATE; CYS; GLT; GLN; HIS; GLY; ILE; LEU; LYS; PHE; PRO; SER; THR; TRP; TYR; VAL; RIBOSE-5P; FRUCTOSE-16-DIPHOSPHATE; FRUCTOSE-6P; GAP; CPD-2961; 2-KETO-3-DEOXY-6-P-GLUCONATE; G3P; PHOSPHO-ENOL-PYRUVATE; PYRUVATE; ACETYL-COA; SUC; MAL; FUM; CIT; GLYCERATE; PPI; THIAMINE-PYROPHOSPHATE; RIBOFLAVIN; ADENOSYLCOBALAMIN; Ubiquinols; CO-A; FMN; 10-FORMYL-THF; FAD; GLUTATHIONE; 2-OCTAPRENYLPHENOL; METHYLENE-THF; PYRIDOXAL_PHOSPHATE; S-ADENOSYLMETHIONINE; THF; Menaquinols; PROTOHEME; GDP-MANNOSE; Glycogens; SUCROSE; HYDROGEN-MOLECULE; ETOH; PROPIONATE; PROPANE-1-2-DIOL; CPD-10353; BUTANEDIOL; BUTANOL; ACETONE; FORMATE; CARBON-DIOXIDE; ACET; BUTYRIC_ACID; CARBON-MONOXIDE; PUTRESCINE; Poly-Hydroxybutyrate.